Terpenoid backbone biosynthesis in Acidobacterium capsulatum ATCC 51196
Subsystem of KBase model GCF_000022565.1, a genome-scale metabolic model of Acidobacterium capsulatum ATCC 51196. It holds 12 reactions and 9 genes.
The model file names no subsystems; reactions are grouped by the subsystem or pathway that their identifiers have in BiGG, VMH, KEGG or MetaCyc, so a group may be only a fragment of its pathway.

reaction | equation | compartment | EC | gene rule | PMID
dimethyallyl diphosphate:NADP+ oxidoreductase | NADPH + H+ + 1-Hydroxy-2-methyl-2-butenyl 4-diphosphate -> H2O + NADP + DMAPP | cytosol | 1.17.1.2 | ACP_RS15905 | -
Dimethylallyl-diphosphate:isopentenyl-diphosphate | Isopentenyldiphosphate + DMAPP -> PPi + H+ + Geranyldiphosphate | cytosol | 2.5.1.1 | ACP_RS13525 and ACP_RS07955 and ACP_RS17165 | -
Geranyl-diphosphate:isopentenyl-diphosphate geranyltrans-transferase | Isopentenyldiphosphate + Geranyldiphosphate -> PPi + H+ + Farnesyldiphosphate | cytosol | 2.5.1.10 | ACP_RS13525 and ACP_RS07955 and ACP_RS17165 | -
trans,trans-Farnesyl-diphosphate:isopentenyl-diphosphate farnesyltranstransferase | Isopentenyldiphosphate + Farnesyldiphosphate -> PPi + H+ + Geranylgeranyl diphosphate | cytosol | 2.5.1.29 | ACP_RS13525 or ACP_RS17165 | -
Undecaprenyl diphosphate synthase | 8 Isopentenyldiphosphate + Farnesyldiphosphate <-> 8 PPi + 8 H+ + Bactoprenyl diphosphate | cytosol | 2.5.1.31 | ACP_RS07815 | -
1-Deoxy-D-xylulose-5-phosphate isomeroreductase | NADP + 2-C-methyl-D-erythritol4-phosphate <-> NADPH + H+ + 1-deoxy-D-xylulose5-phosphate | cytosol | 1.1.1.267 | ACP_RS07740 | -
1-hydroxy-2-methyl-2-(E)-butenyl 4-diphosphate reductase (dmpp) | NADH + H+ + 1-Hydroxy-2-methyl-2-butenyl 4-diphosphate -> H2O + NAD + DMAPP | cytosol | 1.17.1.2 | ACP_RS15905 | -
isopentenyl-diphosphate:NAD+ oxidoreductase | NADH + H+ + 1-Hydroxy-2-methyl-2-butenyl 4-diphosphate -> H2O + NAD + Isopentenyldiphosphate | cytosol | 1.17.1.2 | ACP_RS15905 | -
CTP: 2-C-Methyl-D-erythritol 4-phosphate cytidylyltransferase | CTP + 2-C-methyl-D-erythritol4-phosphate <-> PPi + 4--cytidine5-diphospho-2-C-methyl-D-erythritol | cytosol | 2.7.7.60 | ACP_RS07765 | -
ATP:4-(Cytidine 5'-diphospho)-2-C-methyl-D-erythritol 2-phosphotransferase | ATP + 4--cytidine5-diphospho-2-C-methyl-D-erythritol <-> ADP + H+ + 2-phospho-4--cytidine5-diphospho-2-C-methyl-D-erythritol | cytosol | 2.7.1.148 | ACP_RS09885 | -
2-Phospho-4-(cytidine 5'-diphospho)-2-C-methyl-D-erythritol CMP-lyase (cyclizing) | 2-phospho-4--cytidine5-diphospho-2-C-methyl-D-erythritol <-> CMP + 2-C-methyl-D-erythritol2-4-cyclodiphosphate | cytosol | 4.6.1.12 | ACP_RS07760 | -
isopentenyl-diphosphate:NAD(P)+ oxidoreductase | NADPH + H+ + 1-Hydroxy-2-methyl-2-butenyl 4-diphosphate -> H2O + NADP + Isopentenyldiphosphate | cytosol | 1.17.1.2 | ACP_RS15905 | -

Genes: ACP_RS15905, ACP_RS13525, ACP_RS17165, ACP_RS07740, ACP_RS07760, ACP_RS09885, ACP_RS07765, ACP_RS07955, ACP_RS07815